One subsystem of AGORA2 Comamonas testosteroni S44, a genome-scale metabolic model of Comamonas testosteroni S44, version 2.01: 5 reactions and 4 genes.

1. Propanoate:CoA ligase (AMP-forming) irreversible
   ATP + proton + Propionate → Propinol adenylate + Diphosphate  (cytosol)
   Genes: CTS44_RS00220

2. Propinol Adenylate:Coa Ligase (AMP-Forming) Ec:6.2.1.17 Ec:6.2.1.1
   Propinol adenylate + Coenzyme A ⇌ AMP + proton + Propanoyl-CoA  (cytosol)
   Genes: CTS44_RS00220

3. ATP:(R)-Glycerate 3-Phosphotransferase Ec:2.7.1.31
   ATP + D-glycerate → 3-Phospho-D-glycerate + ADP + proton  (cytosol)
   Genes: CTS44_RS07180

4. Isocitrate:NADP+ Oxidoreductase (Decarboxylating) Ec:1.1.1.42
   Isocitrate + Nicotinamide adenine dinucleotide phosphate ⇌ oxalatosuccinate(3-) + proton + Nicotinamide adenine dinucleotide phosphate - reduced  (cytosol)
   Genes: CTS44_RS15740 or CTS44_RS15715

5. Oxalosuccinate:NADP+ Oxidoreductase (Decarboxylating) Ec:1.1.1.42
   oxalatosuccinate(3-) + proton → 2-Oxoglutarate + Carbon dioxide  (cytosol)
   Genes: CTS44_RS15715 or CTS44_RS15740

Subsystem: Unassigned